HOT1A3_annotate_genome_nogap_model_SEED_model (wosnat/HOT1A3-model): Reactions with no subsystem (part 1 of 2)
Organism: an organism or community that the file does not name
352 reactions and 265 genes.

1. citrate hydroxymutase, EC 4.2.1.3
   Citrate -> Isocitrate  (cytosol_0)
   Genes: ACZ81_RS03425 or ACZ81_RS01640 or ACZ81_RS03455

2. succinate dehyrdogenase
   FADH2 + Ubiquinone-8 -> FAD + H+ + Ubiquinol-8  (cytosol_0)
   Genes: ACZ81_RS09780 or ACZ81_RS09775 or ACZ81_RS09790 or ACZ81_RS09785

3. D glucose 6 phosphate aldose ketose isomerase, EC 5.3.1.9
   D-glucose-6-phosphate <-> D-fructose-6-phosphate  (cytosol_0)
   Genes: ACZ81_RS15045

4. ADP:D-fructose-6-phosphate 1-phosphotransferase, EC 2.7.1.146
   ADP + D-fructose-6-phosphate <-> AMP + 2 H+ + D-fructose-1,6-bisphosphate  (cytosol_0)
   Genes: ACZ81_RS14565

5. D mannose 6 phosphate aldose ketose isomerase, EC 5.3.1.8
   D-mannose-6-phosphate <-> D-fructose-6-phosphate  (cytosol_0)
   Genes: ACZ81_RS07965 or ACZ81_RS17255

6. Dihydrolipoamide:NAD+ oxidoreductase, EC 1.8.1.4
   NAD + Dihydrolipoamide <-> NADH + H+ + Lipoamide  (cytosol_0)
   Genes: ACZ81_RS14645

7. protein dithiol NADP plus oxidoreductase, EC 1.8.1.8
   NADP + Protein dithiol <-> NADPH + H+ + Protein disulfide  (cytosol_0)
   Genes: ACZ81_RS19100

8. Ferredoxin:NADP+ oxidoreductase, EC 1.18.1.2
   NADP + H+ + Reducedferredoxin -> NADPH + Oxidizedferredoxin  (cytosol_0)
   Genes: ACZ81_RS12805

9. Biotin synthase, EC 2.8.1.6
   S-Adenosyl-L-methionine + S + Dethiobiotin -> L-Methionine + H+ + BIOT + 5'-Deoxyadenosine  (cytosol_0)
   Genes: ACZ81_RS06665

10. aminopeptidase, EC 3.4.13.18
   H2O + Gly-Met <-> Glycine + L-Methionine  (cytosol_0)
   Genes: ACZ81_RS15625 or ACZ81_RS11945 or ACZ81_RS10220 or ACZ81_RS08315 or ACZ81_RS17795 or ACZ81_RS04825 or ACZ81_RS15925

11. aminopeptidase, EC 3.4.13.18
   H2O + gly-asp-L <-> Glycine + L-Aspartate  (cytosol_0)
   Genes: ACZ81_RS11945 or ACZ81_RS10220 or ACZ81_RS15625 or ACZ81_RS04825 or ACZ81_RS15925 or ACZ81_RS17795 or ACZ81_RS08315

12. Gly-Phe aminopeptidase, EC 3.4.11.2
   H2O + Gly-Phe <-> Glycine + L-Phenylalanine  (cytosol_0)
   Genes: ACZ81_RS11945 or ACZ81_RS10220 or ACZ81_RS15625 or ACZ81_RS04825 or ACZ81_RS15925 or ACZ81_RS17795 or ACZ81_RS08315

13. aminopeptidase, EC 3.4.13.18
   H2O + L-alanylglycine <-> Glycine + L-Alanine  (cytosol_0)
   Genes: ACZ81_RS15625 or ACZ81_RS11945 or ACZ81_RS10220 or ACZ81_RS08315 or ACZ81_RS15925 or ACZ81_RS04825 or ACZ81_RS17795

14. Gly-Try aminopeptidase, EC 3.4.11.2
   H2O + Gly-Tyr <-> Glycine + L-Tyrosine  (cytosol_0)
   Genes: ACZ81_RS11945 or ACZ81_RS10220 or ACZ81_RS15625 or ACZ81_RS04825 or ACZ81_RS15925 or ACZ81_RS17795 or ACZ81_RS08315

15. aminopeptidase, EC 3.4.13.18
   H2O + Gly-Gln <-> Glycine + L-Glutamine  (cytosol_0)
   Genes: ACZ81_RS11945 or ACZ81_RS10220 or ACZ81_RS15625 or ACZ81_RS17795 or ACZ81_RS04825 or ACZ81_RS15925 or ACZ81_RS08315

16. Gly-Cys aminopeptidase, EC 3.4.11.2
   H2O + Gly-Cys <-> Glycine + L-Cysteine  (cytosol_0)
   Genes: ACZ81_RS10220 or ACZ81_RS11945 or ACZ81_RS15625 or ACZ81_RS15925 or ACZ81_RS04825 or ACZ81_RS17795 or ACZ81_RS08315

17. methionyl aminopeptidase
   H2O + gly-glu-L <-> L-Glutamate + Glycine  (cytosol_0)
   Genes: ACZ81_RS08315 or ACZ81_RS17795 or ACZ81_RS15925 or ACZ81_RS04825 or ACZ81_RS15625 or ACZ81_RS11945 or ACZ81_RS10220

18. 10-Formyltetrahydrofolate:L-glutamate ligase (ADP-forming), EC 6.3.2.12, 6.3.2.17
   ATP + L-Glutamate + 10-Formyltetrahydrofolate -> ADP + Phosphate + H+ + 10-Formyl-THF-L-glutamate  (cytosol_0)
   Genes: ACZ81_RS12280

19. methionyl aminopeptidase
   H2O + ala-L-glu-L <-> L-Glutamate + L-Alanine  (cytosol_0)
   Genes: ACZ81_RS17795 or ACZ81_RS04825 or ACZ81_RS15925 or ACZ81_RS08315 or ACZ81_RS11945 or ACZ81_RS10220 or ACZ81_RS15625

20. 4-Hydroxy-L-glutamate:2-oxoglutarate aminotransferase, EC 2.6.1.23
   2-Oxoglutarate + 4-Hydroxy-L-glutamate <-> L-Glutamate + 4-Hydroxy-2-oxoglutarate  (cytosol_0)
   Genes: ACZ81_RS11065 or ACZ81_RS11380 or ACZ81_RS10510

21. gamma glutamyltranspeptidase family protein, EC 2.3.2.2
   L-Glutamate + H+ + L-3-Cyanoalanine -> H2O + CO2 + gamma-Glutamyl-3-aminopropiononitrile  (cytosol_0)
   Genes: ACZ81_RS02395 or ACZ81_RS07895 or ACZ81_RS01825 or ACZ81_RS11015

22. ATP:L-glutamate 1-phosphotransferase, EC 2.7.2.13
   ATP + L-Glutamate + H+ -> ADP + L-Glutamyl 1-phosphate  (cytosol_0)
   Genes: ACZ81_RS03945

23. GramNegativeBiomass auto biomass
   0.00280616 2-Demethylmenaquinone 8 + 0.00280616 GSH + 0.00280616 Ubiquinone-8 + 0.00280616 Sulfate + 0.00280616 Riboflavin + 0.00280616 CoA + 0.00280616 10-Formyltetrahydrofolate + 0.00280616 Heme + 0.00280616 FMN + 0.00280616 NADP + 0.00280616 ACP + 0.427934 L-Alanine + 0.00280616 Pyridoxal phosphate + 0.219088 L-Glutamate + 0.0143233 dGTP + 0.0143233 dCTP + 0.00280616 Cl- + 0.00280616 fe3 + 0.241799 L-Isoleucine + 0.0250106 Bactoprenyl diphosphate + 0.00280616 Spermidine + 0.200831 L-Aspartate + 0.0177198 TTP + 0.00280616 UDP-N-acetylglucosamine + 0.00280616 Mn2+ + 0.219088 L-Glutamine + 0.00280616 TPP + Protein biosynthesis + 0.120677 L-Tyrosine + RNA transcription + 0.00280616 Tetrahydrofolate + 0.246697 L-Arginine + 0.00280616 Menaquinone 8 + 0.00280616 Putrescine + DNA replication + 40.1102 ATP + 0.00280616 S-Adenosyl-L-methionine + 0.135407 GTP + 0.184355 L-Proline + 0.00280616 Zn2+ + 0.00280616 BIOT + 0.0908319 UTP + 0.375389 L-Leucine + 0.285438 L-Lysine + 0.00280616 FAD + 0.0311453 phosphatidylethanolamine dioctadecanoyl + 35.5403 H2O + 0.00280616 Calomide + 0.00280616 Cu2+ + 0.179456 L-Serine + 0.00280616 5-Methyltetrahydrofolate + 0.00280616 Mg + 0.50987 Glycine + 0.00280616 Fe2+ + 0.0761465 L-Cysteine + 0.0311453 Phosphatidylglycerol dioctadecanoyl + 0.154519 L-Phenylalanine + 0.211073 L-Threonine + 0.00280616 Siroheme + 0.0792636 L-Histidine + 0.00280616 Ca2+ + 0.0177198 dATP + 0.200831 L-Asparagine + 0.352233 L-Valine + 0.0311453 Stearoylcardiolipin (B. subtilis) + 0.00280616 K+ + 0.0250106 core oligosaccharide lipid A + 0.0250106 Peptidoglycan polymer (n subunits) + 0.00280616 Co2+ + 0.00280616 NAD + 0.0841036 CTP + 0.127801 L-Methionine + 0.0472019 L-Tryptophan -> 0.00280616 Cobinamide + 39.9972 Phosphate + Biomass + 40 ADP + 0.484604 PPi + 0.0250106 Peptidoglycan polymer (n-1 subunits) + 0.00280616 apo-ACP + 40 H+ + 0.00280616 Dimethylbenzimidazole  (cytosol_0)

24. Peptidoglycan subunit synthesis
   Undecaprenyl-diphospho-N-acetylmuramoyl--N-acetylglucosamine-L-ala-D-glu-meso-2-6-diaminopimeloyl-D-ala-D-ala + Peptidoglycan polymer (n-1 subunits) <-> Bactoprenyl diphosphate + Peptidoglycan polymer (n subunits)  (cytosol_0)
   Genes: ACZ81_RS01785 or ACZ81_RS01990

25. methionyl aminopeptidase
   H2O + ala-L-Thr-L <-> L-Alanine + L-Threonine  (cytosol_0)
   Genes: ACZ81_RS10220 or ACZ81_RS11945 or ACZ81_RS15625 or ACZ81_RS15925 or ACZ81_RS04825 or ACZ81_RS17795 or ACZ81_RS08315

26. aminopeptidase, EC 3.4.13.18
   H2O + Ala-Gln <-> L-Alanine + L-Glutamine  (cytosol_0)
   Genes: ACZ81_RS04825 or ACZ81_RS15925 or ACZ81_RS17795 or ACZ81_RS08315 or ACZ81_RS11945 or ACZ81_RS10220 or ACZ81_RS15625

27. aminopeptidase, EC 3.4.13.18
   H2O + ala-L-asp-L <-> L-Alanine + L-Aspartate  (cytosol_0)
   Genes: ACZ81_RS17795 or ACZ81_RS04825 or ACZ81_RS15925 or ACZ81_RS08315 or ACZ81_RS10220 or ACZ81_RS11945 or ACZ81_RS15625

28. aminopeptidase, EC 3.4.13.18
   H2O + Ala-His <-> L-Alanine + L-Histidine  (cytosol_0)
   Genes: ACZ81_RS08315 or ACZ81_RS17795 or ACZ81_RS04825 or ACZ81_RS15925 or ACZ81_RS15625 or ACZ81_RS11945 or ACZ81_RS10220

29. methionyl aminopeptidase
   H2O + H+ + met-L-ala-L <-> L-Alanine + L-Methionine  (cytosol_0)
   Genes: ACZ81_RS10220 or ACZ81_RS11945 or ACZ81_RS15625 or ACZ81_RS17795 or ACZ81_RS15925 or ACZ81_RS04825 or ACZ81_RS08315

30. L-Histidinol:NAD+ oxidoreductase, EC 1.1.1.23
   H2O + 2 NAD + L-Histidinol <-> 2 NADH + 3 H+ + L-Histidine  (cytosol_0)
   Genes: ACZ81_RS12710

31. Gly-Leu aminopeptidase, EC 3.4.11.2
   H2O + Gly-Leu <-> Glycine + L-Leucine  (cytosol_0)
   Genes: ACZ81_RS08315 or ACZ81_RS15925 or ACZ81_RS04825 or ACZ81_RS17795 or ACZ81_RS15625 or ACZ81_RS10220 or ACZ81_RS11945

32. Glycodeoxycholate amidohydrolase, EC 3.5.1.24
   H2O + Glycodeoxycholate <-> Glycine + Deoxycholate  (cytosol_0)
   Genes: ACZ81_RS18315 or ACZ81_RS15335

33. methionyl aminopeptidase
   H2O + gly-asn-L <-> Glycine + L-Asparagine  (cytosol_0)
   Genes: ACZ81_RS11945 or ACZ81_RS10220 or ACZ81_RS15625 or ACZ81_RS17795 or ACZ81_RS15925 or ACZ81_RS04825 or ACZ81_RS08315

34. Taurodeoxycholate amidohydrolase, EC 3.5.1.24
   H2O + Taurodeoxycholate <-> Taurine + Deoxycholate  (cytosol_0)
   Genes: ACZ81_RS18315 or ACZ81_RS15335

35. deoxycholate:FAD oxidoreductase (7alpha-dehydroxylating), EC 1.17.99.5
   H2O + FAD + H+ + Deoxycholate <-> Cholate + FADH2  (cytosol_0)
   Genes: ACZ81_RS12805

36. thiazole phosphate synthesis
   ATP + L-Tyrosine + L-Cysteine + 1-deoxy-D-xylulose5-phosphate -> H2O + CO2 + PPi + AMP + L-Alanine + 2 H+ + 4-Methyl-5--2-phosphoethyl-thiazole + 4-Hydroxy-benzylalcohol  (cytosol_0)
   Genes: ACZ81_RS00485

37. L phenylalanine tetrahydrobiopterin oxygen oxidoreductase4 hydroxylating, EC 1.14.16.1
   O2 + L-Phenylalanine + Tetrahydrobiopterin -> L-Tyrosine + 4a-Hydroxytetrahydrobiopterin  (cytosol_0)
   Genes: ACZ81_RS05480

38. 4a-hydroxytetrahydrobiopterin hydro-lyase, EC 4.2.1.96
   4a-Hydroxytetrahydrobiopterin <-> H2O + Dihydrobiopterin  (cytosol_0)
   Genes: ACZ81_RS08725

39. FACOAL160(ISO), EC 6.2.1.3
   ATP + CoA + fa6 -> PPi + AMP + fa6coa  (cytosol_0)
   Genes: ACZ81_RS03410 or ACZ81_RS12340 or ACZ81_RS03600 or ACZ81_RS16200 or ACZ81_RS12595 or ACZ81_RS11530

40. isohexadecanoyl-glycerol-3-phosphate O-acyltransferase, EC 2.3.1.15
   Glycerol-3-phosphate + fa6coa -> CoA + 1-isohexadecanoyl-sn-glycerol 3-phosphate  (cytosol_0)
   Genes: ACZ81_RS19590

41. 14-methyl-pentadecanoyl-ACP:[acyl-carrier-protein] transferase, EC 2.3.1.0
   CoA + 2 H+ + 14-methyl-pentadecanoyl-ACP <-> fa6coa + ACP  (cytosol_0)
   Genes: ACZ81_RS08560

42. Acyl carrier protein acetyltransferase
   CoA + Myristoyl-ACP <-> Myristoyl-CoA + ACP  (cytosol_0)
   Genes: ACZ81_RS08560

43. myristoyl CoA hydrolase, EC 3.1.2.2
   H2O + Myristoyl-CoA -> CoA + H+ + Myristic acid  (cytosol_0)
   Genes: ACZ81_RS10170

44. Lysophospholipase L2 (2-acylglycerophosphoethanolamine, n-C14:0), EC 3.1.1.5
   H2O + 2-Acyl-sn-glycero-3-phosphoethanolamine tetradecanoyl <-> H+ + Glycerophosphoethanolamine + Myristic acid  (cytosol_0)
   Genes: ACZ81_RS14850 or ACZ81_RS06225

45. Lysophospholipase L1 (2-acylglycerophosphoethanolamine, n-C16:1) (periplasm), EC 3.1.1.5
   H2O + 1-Acyl-sn-glycero-3-phosphoethanolamine hexadec-9-enoyl <-> H+ + Glycerophosphoethanolamine + hexadecenoate  (cytosol_0)
   Genes: ACZ81_RS06225 or ACZ81_RS14850

46. Lysophospholipase L2 (2-acylglycerophosphoethanolamine, n-C12:0), EC 3.1.1.5
   H2O + 2-Acyl-sn-glycero-3-phosphoethanolamine dodecanoyl <-> H+ + Glycerophosphoethanolamine + ddca  (cytosol_0)
   Genes: ACZ81_RS06225 or ACZ81_RS14850

47. Lysophospholipase L1 (2-acylglycerophosphoethanolamine, n-C18:1) (periplasm), EC 3.1.1.5
   H2O + L-2-Lysophosphatidylethanolamine <-> H+ + Glycerophosphoethanolamine + octadecenoate  (cytosol_0)
   Genes: ACZ81_RS14850 or ACZ81_RS06225

48. Lysophospholipase L2 (2-acylglycerophosphoethanolamine, n-C16:0), EC 3.1.1.5
   H2O + 2-Acyl-sn-glycero-3-phosphoethanolamine (n-C16:0) <-> H+ + Palmitate + Glycerophosphoethanolamine  (cytosol_0)
   Genes: ACZ81_RS14850 or ACZ81_RS06225

49. Lysophospholipase L1 (2-acylglycerophosphotidate, n-C16:0) (periplasm), EC 3.1.1.5
   H2O + 1-hexadecanoyl-sn-glycerol 3-phosphate <-> 2 H+ + Glycerol-3-phosphate + Palmitate  (cytosol_0)
   Genes: ACZ81_RS14850 or ACZ81_RS06225

50. glycerol-3-phosphate dehydrogenase (menaquinone-8), EC 1.1.99.5
   Glycerol-3-phosphate + Menaquinone 8 -> Glycerone-phosphate + Menaquinol 8  (cytosol_0)
   Genes: ACZ81_RS01025

51. Glycerone phosphate phosphohydrolase (alkaline optimum), EC 3.1.3.1, 3.1.3.2
   H2O + Glycerone-phosphate -> Phosphate + Glycerone  (cytosol_0)
   Genes: ACZ81_RS14895 or ACZ81_RS11835 or ACZ81_RS13675

52. alpha,beta-Dihydroxyethyl-TPP:formaldehyde glycolaldehydetransferase, EC 2.2.1.3
   Formaldehyde + 2-(1,2-Dihydroxyethyl)-TPP <-> TPP + Glycerone  (cytosol_0)
   Genes: ACZ81_RS13000

53. 2-Acetolactate pyruvate-lyase (carboxylating), EC 2.2.1.6
   TPP + ALCTT <-> Pyruvate + 2-Hydroxyethyl-ThPP  (cytosol_0)
   Genes: ACZ81_RS02225 or ACZ81_RS02230

54. (S)-2-Aceto-2-hydroxybutanoate pyruvate-lyase (carboxylating), EC 2.2.1.6
   2-Oxobutyrate + 2-Hydroxyethyl-ThPP <-> TPP + 2-Aceto-2-hydroxybutanoate  (cytosol_0)
   Genes: ACZ81_RS02230 or ACZ81_RS02225

55. D xylulose 5 phosphate thiamin diphosphate glycolaldehydetransferase, EC 2.2.1.1, 2.2.1.3
   TPP + D-Xylulose5-phosphate <-> Glyceraldehyde3-phosphate + 2-(1,2-Dihydroxyethyl)-TPP  (cytosol_0)
   Genes: ACZ81_RS13000

56. fumarate reductase, EC 1.3.99.1
   Fumarate + Menaquinol 8 <-> Succinate + Menaquinone 8  (cytosol_0)
   Genes: ACZ81_RS09780 or ACZ81_RS09790 or ACZ81_RS09775 or ACZ81_RS09785

57. fumarate reductase, EC 1.3.99.1
   Fumarate + 2-Demethylmenaquinol 8 <-> Succinate + 2-Demethylmenaquinone 8  (cytosol_0)
   Genes: ACZ81_RS09790 or ACZ81_RS09775 or ACZ81_RS09785 or ACZ81_RS09780

58. quinone reductase, EC 1.6.5.2, 1.6.5.3
   NADH + H+ + 2-Demethylmenaquinone 8 -> NAD + 2-Demethylmenaquinol 8  (cytosol_0)
   Genes: ACZ81_RS18785

59. NADH dehydrogenase (menaquinone-8 & 0 protons), EC 1.6.5.3
   NADH + H+ + Menaquinone 8 -> NAD + Menaquinol 8  (cytosol_0)
   Genes: ACZ81_RS18785

60. isopentadecanoyl-CDPdiacylglycerol:sn-glycerol-3-phosphate 3-phosphatidyltransferase, EC 2.7.8.5
   Glycerol-3-phosphate + CDP-1,2-diisopentadecanoylglycerol <-> CMP + Diisopentadecanoylphosphatidylglycerophosphate  (cytosol_0)
   Genes: ACZ81_RS10490

61. isopentadecanoyl-Phosphatidylglycerophosphate phosphohydrolase, EC 3.1.3.27
   H2O + Diisopentadecanoylphosphatidylglycerophosphate -> Phosphate + H+ + Diisopentadecanoylphosphatidylglycerol  (cytosol_0)
   Genes: ACZ81_RS13010

62. anteisopentadecanoyl-glycerol-3-phosphate O-acyltransferase, EC 2.3.1.15
   Glycerol-3-phosphate + fa4coa -> CoA + 1-anteisopentadecanoyl-sn-glycerol 3-phosphate  (cytosol_0)
   Genes: ACZ81_RS19590

63. isoheptadecanoyl-glycerol-3-phosphate O-acyltransferase, EC 2.3.1.15
   Glycerol-3-phosphate + fa11coa -> CoA + 1-isoheptadecanoyl-sn-glycerol 3-phosphate  (cytosol_0)
   Genes: ACZ81_RS19590

64. Lysophospholipase L2 (2-acylglycerophosphotidate, n-C12:0), EC 3.1.1.5
   H2O + 2-dodecanoyl-sn-glycerol 3-phosphate <-> 2 H+ + Glycerol-3-phosphate + ddca  (cytosol_0)
   Genes: ACZ81_RS14850 or ACZ81_RS06225

65. Lysophospholipase L1 (2-acylglycerophosphotidate, n-C12:0) (periplasm), EC 3.1.1.5
   H2O + 1-dodecanoyl-sn-glycerol 3-phosphate <-> H+ + Glycerol-3-phosphate + ddca  (cytosol_0)
   Genes: ACZ81_RS06225 or ACZ81_RS14850

66. Lysophospholipase L2 (2-acylglycerophosphotidate, n-C18:1), EC 3.1.1.5
   H2O + 2-octadec-11-enoyl-sn-glycerol 3-phosphate <-> 2 H+ + Glycerol-3-phosphate + octadecenoate  (cytosol_0)
   Genes: ACZ81_RS14850 or ACZ81_RS06225

67. Lysophospholipase L1 (2-acylglycerophosphotidate, n-C18:1) (periplasm), EC 3.1.1.5
   H2O + 1-octadec-11-enoyl-sn-glycerol 3-phosphate <-> 2 H+ + Glycerol-3-phosphate + octadecenoate  (cytosol_0)
   Genes: ACZ81_RS06225 or ACZ81_RS14850

68. anteisopentadecanoyl-CDPdiacylglycerol:sn-glycerol-3-phosphate 3-phosphatidyltransferase, EC 2.7.8.5
   Glycerol-3-phosphate + CDP-1,2-dianteisopentadecanoylglycerol <-> CMP + Dianteisopentadecanoylphosphatidylglycerophosphate  (cytosol_0)
   Genes: ACZ81_RS10490

69. anteisopentadecanoyl-Phosphatidylglycerophosphate phosphohydrolase, EC 3.1.3.27
   H2O + Dianteisopentadecanoylphosphatidylglycerophosphate -> Phosphate + H+ + Dianteisopentadecanoylphosphatidylglycerol  (cytosol_0)
   Genes: ACZ81_RS13010

70. glycerol-3-phosphate acyltransferase (C18:0), EC 2.3.1.15
   H+ + Glycerol-3-phosphate + Octadecanoyl-ACP -> ACP + 1-octadecanoyl-sn-glycerol 3-phosphate  (cytosol_0)
   Genes: ACZ81_RS19590

71. stearyl-ACP:[acyl-carrier-protein] transferase, EC 2.3.1.3
   CoA + H+ + Octodecanoyl-ACP <-> strcoa + ACP  (cytosol_0)
   Genes: ACZ81_RS08560

72. 13-methyl-tetra-decanoyl-ACP:[acyl-carrier-protein] transferase, EC 2.3.1.0
   CoA + 2 H+ + 13-methyl-tetra-decanoyl-ACP <-> fa3coa + ACP  (cytosol_0)
   Genes: ACZ81_RS08560

73. isopentadecanoyl-glycerol-3-phosphate O-acyltransferase, EC 2.3.1.15
   Glycerol-3-phosphate + fa3coa -> CoA + 1-isopentadecanoyl-sn-glycerol 3-phosphate  (cytosol_0)
   Genes: ACZ81_RS19590

74. acyl-[acyl-carrier-protein] synthetase  (n-C16:1), EC 6.2.1.20
   ATP + ACP + hexadecenoate -> PPi + AMP + 2 H+ + Hexadecenoyl-ACP  (cytosol_0)
   Genes: ACZ81_RS08570

75. glycerol-3-phosphate acyltransferase (C16:1), EC 2.3.1.15
   2 H+ + Glycerol-3-phosphate + Hexadecenoyl-ACP -> ACP + 1-hexadec-9-enoyl-sn-glycerol 3-phosphate  (cytosol_0)
   Genes: ACZ81_RS19590

76. 2-methylbutanoyl-CoA:[acyl-carrier-protein] transferase, EC 2.3.1.0
   2-Methylbutyryl-CoA + ACP <-> CoA + H+ + 2-methylbutyryl-ACP  (cytosol_0)
   Genes: ACZ81_RS08560

77. 4-methyl-3-oxo-hexanoyl-ACP:malonyl-[acyl-carrier-protein] C-acyltransferase (decarboxylating), EC 2.3.1.0
   Malonyl-acyl-carrierprotein- + 2-methylbutyryl-ACP -> CO2 + ACP + 4-methyl-3-oxo-hexanoyl-ACP  (cytosol_0)
   Genes: ACZ81_RS08555 or ACZ81_RS08575 or ACZ81_RS05115

78. 2-methylpropionyl-CoA:[acyl-carrier-protein] transferase, EC 2.3.1.0
   Isobutyryl-CoA + ACP <-> CoA + H+ + isobutyryl-ACP  (cytosol_0)
   Genes: ACZ81_RS08560

79. 2-methylpropionyl-ACP:malonyl-[acyl-carrier-protein] C-acyltransferase (decarboxylating), EC 2.3.1.0
   Malonyl-acyl-carrierprotein- + isobutyryl-ACP -> CO2 + ACP + 4-methyl-3-oxo-pentanoyl-ACP  (cytosol_0)
   Genes: ACZ81_RS08555 or ACZ81_RS05115 or ACZ81_RS08575

80. 14-methyl-hexa-decanoyl-ACP:[acyl-carrier-protein] transferase, EC 2.3.1.0
   CoA + 2 H+ + 14-methyl-hexa-decanoyl-ACP <-> fa12coa + ACP  (cytosol_0)
   Genes: ACZ81_RS08560

81. anteisoheptadecanoyl-glycerol-3-phosphate O-acyltransferase, EC 2.3.1.15
   Glycerol-3-phosphate + fa12coa -> CoA + 1-anteisoheptadecanoyl-sn-glycerol 3-phosphate  (cytosol_0)
   Genes: ACZ81_RS19590

82. laurate acyl carrier protein ligase, EC 6.2.1.20
   ATP + ddca + ACP -> PPi + AMP + H+ + Dodecanoyl-ACP  (cytosol_0)
   Genes: ACZ81_RS08570

83. glycerol-3-phosphate acyltransferase (C12:0), EC 2.3.1.15
   Glycerol-3-phosphate + Dodecanoyl-ACP -> ACP + 1-dodecanoyl-sn-glycerol 3-phosphate  (cytosol_0)
   Genes: ACZ81_RS08570 or ACZ81_RS19590

84. 12-methyl-tetra-decanoyl-ACP:[acyl-carrier-protein] transferase, EC 2.3.1.0
   CoA + 2 H+ + 12-methyl-tetra-decanoyl-ACP <-> fa4coa + ACP  (cytosol_0)
   Genes: ACZ81_RS08560

85. 12-methyl-tridecanoyl-ACP:[acyl-carrier-protein] transferase, EC 2.3.1.0
   CoA + 2 H+ + 12-methyl-tridecanoyl-ACP <-> fa1coa + ACP  (cytosol_0)
   Genes: ACZ81_RS08560

86. isotetradecanoyl-glycerol-3-phosphate O-acyltransferase, EC 2.3.1.15
   Glycerol-3-phosphate + fa1coa -> CoA + 1-isotetradecanoyl-sn-glycerol 3-phosphate  (cytosol_0)
   Genes: ACZ81_RS19590

87. 15-methyl-hexa-decanoyl-ACP:[acyl-carrier-protein] transferase, EC 2.3.1.0
   CoA + 2 H+ + 15-methyl-hexa-decanoyl-ACP <-> fa11coa + ACP  (cytosol_0)
   Genes: ACZ81_RS08560

88. acyl-[acyl-carrier-protein] synthetase  (n-C14:1), EC 6.2.1.20
   ATP + ACP + tetradecenoate -> PPi + AMP + 2 H+ + Tetradecenoyl-ACP  (cytosol_0)
   Genes: ACZ81_RS08570

89. glycerol-3-phosphate acyltransferase (C14:1), EC 2.3.1.15
   2 H+ + Glycerol-3-phosphate + Tetradecenoyl-ACP -> ACP + 1-tetradec-7-enoyl-sn-glycerol 3-phosphate  (cytosol_0)
   Genes: ACZ81_RS19590 or ACZ81_RS08570

90. 3-methylbutanoyl-CoA:[acyl-carrier-protein] transferase, EC 2.3.1.0
   Isovaleryl-CoA + ACP <-> CoA + H+ + isovaleryl-ACP  (cytosol_0)
   Genes: ACZ81_RS08560

91. 3-methylbutanoyl-ACP:malonyl-[acyl-carrier-protein] C-acyltransferase (decarboxylating), EC 2.3.1.0
   Malonyl-acyl-carrierprotein- + isovaleryl-ACP -> CO2 + ACP + 5-methyl-3-oxo-hexanoyl-ACP  (cytosol_0)
   Genes: ACZ81_RS08575 or ACZ81_RS05115 or ACZ81_RS08555

92. Lysophospholipase L1 (2-acylglycerophosphotidate, n-C14:1) (periplasm), EC 3.1.1.5
   H2O + 1-tetradec-7-enoyl-sn-glycerol 3-phosphate -> 2 H+ + Glycerol-3-phosphate + tetradecenoate  (cytosol_0)
   Genes: ACZ81_RS06225 or ACZ81_RS14850

93. Phosphatidylglycerol synthase (n-C16:0), EC 2.7.8.5
   Glycerol-3-phosphate + CDP-1,2-dihexadecanoylglycerol <-> CMP + Phosphatidylglycerophosphate dihexadecanoyl  (cytosol_0)
   Genes: ACZ81_RS10490

94. phosphatidylglycerol phosphate phosphatase (n-C16:0), EC 3.1.3.27
   H2O + Phosphatidylglycerophosphate dihexadecanoyl -> Phosphate + H+ + Phosphatidylglycerol dihexadecanoyl  (cytosol_0)
   Genes: ACZ81_RS13010

95. apolipoprotein N-acyltransferase (phosphatidylglycerol, periplasm)
   applipoprotein + Phosphatidylglycerol dihexadecanoyl <-> H+ + Lipoprotein + 2-Acyl-sn-glycero-3-phosphoglycerol hexadecanoyl  (cytosol_0)
   Genes: ACZ81_RS07145

96. apolipoprotein N-acyltransferase (phosphatidylethanolamine, periplasm)
   applipoprotein + phosphatidylethanolamine dihexadecanoyl <-> H+ + Lipoprotein + 2-Acyl-sn-glycero-3-phosphoethanolamine (n-C16:0)  (cytosol_0)
   Genes: ACZ81_RS07145

97. Lysophospholipase L2 (2-acylglycerophosphoglycerol, n-C16:0), EC 3.1.1.5
   H2O + 2-Acyl-sn-glycero-3-phosphoglycerol hexadecanoyl <-> H+ + Palmitate + Glycerophosphoglycerol  (cytosol_0)
   Genes: ACZ81_RS06225 or ACZ81_RS14850

98. Lysophospholipase L2 (2-acylglycerophosphotidate, n-C16:0), EC 3.1.1.5
   H2O + 2-hexadecanoyl-sn-glycerol 3-phosphate <-> 2 H+ + Glycerol-3-phosphate + Palmitate  (cytosol_0)
   Genes: ACZ81_RS14850 or ACZ81_RS06225

99. Phosphatidylglycerol synthase (n-C18:1), EC 2.7.8.5
   Glycerol-3-phosphate + CDP-1,2-dioctadec-11-enoylglycerol <-> CMP + Phosphatidylglycerophosphate dioctadec-11-enoyl  (cytosol_0)
   Genes: ACZ81_RS10490

100. phosphatidylglycerol phosphate phosphatase (n-C18:1), EC 3.1.3.27
   H2O + Phosphatidylglycerophosphate dioctadec-11-enoyl -> Phosphate + H+ + Phosphatidylglycerol dioctadec-11-enoyl  (cytosol_0)
   Genes: ACZ81_RS13010

101. Lysophospholipase L2 (2-acylglycerophosphotidate, n-C18:0), EC 3.1.1.5
   H2O + 2-octadecanoyl-sn-glycerol 3-phosphate <-> 2 H+ + Glycerol-3-phosphate + ocdca  (cytosol_0)
   Genes: ACZ81_RS06225 or ACZ81_RS14850

102. Lysophospholipase L1 (2-acylglycerophosphotidate, n-C18:0) (periplasm), EC 3.1.1.5
   H2O + 1-octadecanoyl-sn-glycerol 3-phosphate <-> H+ + Glycerol-3-phosphate + ocdca  (cytosol_0)
   Genes: ACZ81_RS14850 or ACZ81_RS06225

103. isohexadecanoyl-CDPdiacylglycerol:sn-glycerol-3-phosphate 3-phosphatidyltransferase, EC 2.7.8.5
   Glycerol-3-phosphate + CDP-1,2-diisohexadecanoylglycerol <-> CMP + Diisohexadecanoylphosphatidylglycerophosphate  (cytosol_0)
   Genes: ACZ81_RS10490

104. isohexadecanoyl-Phosphatidylglycerophosphate phosphohydrolase, EC 3.1.3.27
   H2O + Diisohexadecanoylphosphatidylglycerophosphate -> Phosphate + H+ + Diisohexadecanoylphosphatidylglycerol  (cytosol_0)
   Genes: ACZ81_RS13010

105. Lysophospholipase L2 (2-acylglycerophosphotidate, n-C16:1), EC 3.1.1.5
   H2O + 2-hexadec-9-enoyl-sn-glycerol 3-phosphate <-> 2 H+ + Glycerol-3-phosphate + hexadecenoate  (cytosol_0)
   Genes: ACZ81_RS06225 or ACZ81_RS14850

106. Phosphatidylglycerol synthase (n-C18:0), EC 2.7.8.5
   Glycerol-3-phosphate + CDP-1,2-dioctadecanoylglycerol <-> CMP + Phosphatidylglycerophosphate dioctadecanoyl  (cytosol_0)
   Genes: ACZ81_RS10490

107. phosphatidylglycerol phosphate phosphatase (n-C18:0), EC 3.1.3.27
   H2O + Phosphatidylglycerophosphate dioctadecanoyl -> Phosphate + H+ + Phosphatidylglycerol dioctadecanoyl  (cytosol_0)
   Genes: ACZ81_RS13010

108. glycerol-3-phosphate acyltransferase (C14:0), EC 2.3.1.15
   Glycerol-3-phosphate + Myristoyl-ACP -> ACP + 1-tetradecanoyl-sn-glycerol 3-phosphate  (cytosol_0)
   Genes: ACZ81_RS19590

109. Lysophospholipase L1 (2-acylglycerophosphotidate, n-C14:0) (periplasm), EC 3.1.1.5
   H2O + 1-tetradecanoyl-sn-glycerol 3-phosphate <-> H+ + Glycerol-3-phosphate + Myristic acid  (cytosol_0)
   Genes: ACZ81_RS14850 or ACZ81_RS06225

110. myristoyl-glycerol-3-phosphate O-acyltransferase, EC 2.3.1.15
   Glycerol-3-phosphate + Myristoyl-CoA -> CoA + 1-tetradecanoyl-sn-glycerol 3-phosphate  (cytosol_0)
   Genes: ACZ81_RS19590

111. glycerol-3-phosphate acyltransferase (C18:1), EC 2.3.1.15
   2 H+ + Glycerol-3-phosphate + Octadecenoyl-ACP -> ACP + 1-octadec-11-enoyl-sn-glycerol 3-phosphate  (cytosol_0)
   Genes: ACZ81_RS19590

112. Phosphatidylglycerol synthase (n-C14:1), EC 2.7.8.5
   Glycerol-3-phosphate + CDP-1,2-ditetradec-7-enoylglycerol <-> CMP + Phosphatidylglycerophosphate ditetradec-7-enoyl  (cytosol_0)
   Genes: ACZ81_RS10490

113. phosphatidylglycerol phosphate phosphatase (n-C14:1), EC 3.1.3.27
   H2O + Phosphatidylglycerophosphate ditetradec-7-enoyl -> Phosphate + H+ + Phosphatidylglycerol ditetradec-7-enoyl  (cytosol_0)
   Genes: ACZ81_RS13010

114. Lysophospholipase L2 (2-acylglycerophosphotidate, n-C14:0), EC 3.1.1.5
   H2O + 2-tetradecanoyl-sn-glycerol 3-phosphate <-> 2 H+ + Glycerol-3-phosphate + Myristic acid  (cytosol_0)
   Genes: ACZ81_RS14850 or ACZ81_RS06225

115. Glycerophosphodiester phosphodiesterase (Glycerophosphoserine), EC 3.1.4.46
   H2O + Glycerophosphoserine <-> L-Serine + H+ + Glycerol-3-phosphate  (cytosol_0)
   Genes: ACZ81_RS02170

116. isohexadecanoyl-CDPdiacylglycerol-serine O-phosphatidyltransferase, EC 2.7.8.8
   L-Serine + CDP-1,2-diisohexadecanoylglycerol -> CMP + 2 H+ + Diisohexadecanoylphosphatidylserine  (cytosol_0)
   Genes: ACZ81_RS12875

117. isohexadecanoyl-phosphatidylserine decarboxylase, EC 4.1.1.65
   2 H+ + Diisohexadecanoylphosphatidylserine -> CO2 + Diisohexadecanoylphosphatidylethanolamine  (cytosol_0)
   Genes: ACZ81_RS02180

118. isotetradecanoyl-CDPdiacylglycerol-serine O-phosphatidyltransferase, EC 2.7.8.8
   L-Serine + CDP-1,2-diisotetradecanoylglycerol -> CMP + 2 H+ + Diisotetradecanoylphosphatidylserine  (cytosol_0)
   Genes: ACZ81_RS12875

119. isotetradecanoyl-phosphatidylserine decarboxylase, EC 4.1.1.65
   2 H+ + Diisotetradecanoylphosphatidylserine -> CO2 + Diisotetradecanoylphosphatidylethanolamine  (cytosol_0)
   Genes: ACZ81_RS02180

120. Phosphatidylserine syntase (n-C14:0), EC 2.7.8.8
   L-Serine + CDP-1,2-ditetradecanoylglycerol -> CMP + 2 H+ + phosphatidylserine ditetradecanoyl  (cytosol_0)
   Genes: ACZ81_RS12875

121. Phosphatidylserine decarboxylase (n-C14:0), EC 4.1.1.65
   2 H+ + phosphatidylserine ditetradecanoyl -> CO2 + phosphatidylethanolamine ditetradecanoyl  (cytosol_0)
   Genes: ACZ81_RS02180

122. Phosphatidylserine syntase (n-C16:1), EC 2.7.8.8
   L-Serine + CDP-1,2-dihexadec-9-enoylglycerol -> CMP + 2 H+ + phosphatidylserine dihexadec-9-enoyl  (cytosol_0)
   Genes: ACZ81_RS12875

123. Phosphatidylserine decarboxylase (n-C16:1), EC 4.1.1.65
   2 H+ + phosphatidylserine dihexadec-9-enoyl -> CO2 + phosphatidylethanolamine dihexadec-9enoyl  (cytosol_0)
   Genes: ACZ81_RS02180

124. anteisopentadecanoyl-CDPdiacylglycerol-serine O-phosphatidyltransferase, EC 2.7.8.8
   L-Serine + CDP-1,2-dianteisopentadecanoylglycerol -> CMP + 2 H+ + Dianteisopentadecanoylphosphatidylserine  (cytosol_0)
   Genes: ACZ81_RS12875

125. anteisopentadecanoyl-phosphatidylserine decarboxylase, EC 4.1.1.65
   2 H+ + Dianteisopentadecanoylphosphatidylserine -> CO2 + Dianteisopentadecanoylphosphatidylethanolamine  (cytosol_0)
   Genes: ACZ81_RS02180

126. anteisoheptadecanoyl-CDPdiacylglycerol-serine O-phosphatidyltransferase, EC 2.7.8.8
   L-Serine + CDP-1,2-dianteisoheptadecanoylglycerol -> CMP + 2 H+ + Dianteisoheptadecanoylphosphatidylserine  (cytosol_0)
   Genes: ACZ81_RS12875

127. anteisoheptadecanoyl-phosphatidylserine decarboxylase, EC 4.1.1.65
   2 H+ + Dianteisoheptadecanoylphosphatidylserine -> CO2 + Dianteisoheptadecanoylphosphatidylethanolamine  (cytosol_0)
   Genes: ACZ81_RS02180

128. Phosphatidylserine syntase (n-C18:0), EC 2.7.8.8
   L-Serine + CDP-1,2-dioctadecanoylglycerol -> CMP + 2 H+ + phosphatidylserine dioctadecanoyl  (cytosol_0)
   Genes: ACZ81_RS12875

129. Phosphatidylserine decarboxylase (n-C18:0), EC 4.1.1.65
   2 H+ + phosphatidylserine dioctadecanoyl -> CO2 + phosphatidylethanolamine dioctadecanoyl  (cytosol_0)
   Genes: ACZ81_RS02180

130. Phosphatidylserine syntase (n-C12:0), EC 2.7.8.8
   L-Serine + CDP-1,2-didodecanoylglycerol -> CMP + 2 H+ + phosphatidylserine didodecanoyl  (cytosol_0)
   Genes: ACZ81_RS12875

131. Phosphatidylserine decarboxylase (n-C12:0), EC 4.1.1.65
   2 H+ + phosphatidylserine didodecanoyl -> CO2 + phosphatidylethanolamine didodecanoyl  (cytosol_0)
   Genes: ACZ81_RS02180

132. isopentadecanoyl-CDPdiacylglycerol-serine O-phosphatidyltransferase, EC 2.7.8.8
   L-Serine + CDP-1,2-diisopentadecanoylglycerol -> CMP + 2 H+ + Diisopentadecanoylphosphatidylserine  (cytosol_0)
   Genes: ACZ81_RS12875

133. isopentadecanoyl-phosphatidylserine decarboxylase, EC 4.1.1.65
   2 H+ + Diisopentadecanoylphosphatidylserine -> CO2 + Diisopentadecanoylphosphatidylethanolamine  (cytosol_0)
   Genes: ACZ81_RS02180

134. isoheptadecanoyl-CDPdiacylglycerol-serine O-phosphatidyltransferase, EC 2.7.8.8
   L-Serine + CDP-1,2-diisoheptadecanoylglycerol -> CMP + 2 H+ + Diisoheptadecanoylphosphatidylserine  (cytosol_0)
   Genes: ACZ81_RS12875

135. isoheptadecanoyl-phosphatidylserine decarboxylase, EC 4.1.1.65
   2 H+ + Diisoheptadecanoylphosphatidylserine -> CO2 + Diisoheptadecanoylphosphatidylethanolamine  (cytosol_0)
   Genes: ACZ81_RS02180

136. Phosphatidylserine syntase (n-C18:1), EC 2.7.8.8
   L-Serine + CDP-1,2-dioctadec-11-enoylglycerol -> CMP + 2 H+ + phosphatidylserine dioctadec-11-enoyl  (cytosol_0)
   Genes: ACZ81_RS12875

137. Phosphatidylserine decarboxylase (n-C18:1), EC 4.1.1.65
   2 H+ + phosphatidylserine dioctadec-11-enoyl -> CO2 + phosphatidylethanolamine dioctadec-11-enoyl  (cytosol_0)
   Genes: ACZ81_RS02180

138. Phosphatidylserine syntase (n-C14:1), EC 2.7.8.8
   L-Serine + CDP-1,2-ditetradec-7-enoylglycerol -> CMP + 2 H+ + phosphatidylserine ditetradec-7-enoyl  (cytosol_0)
   Genes: ACZ81_RS12875

139. Phosphatidylserine decarboxylase (n-C14:1), EC 4.1.1.65
   2 H+ + phosphatidylserine ditetradec-7-enoyl -> CO2 + phosphatidylethanolamine ditetradec-7-enoyl  (cytosol_0)
   Genes: ACZ81_RS02180

140. Phosphatidylserine syntase (n-C16:0), EC 2.7.8.8
   L-Serine + CDP-1,2-dihexadecanoylglycerol -> CMP + 2 H+ + phosphatidylserine dihexadecanoyl  (cytosol_0)
   Genes: ACZ81_RS12875

141. Phosphatidylserine decarboxylase (n-C16:0), EC 4.1.1.65
   2 H+ + phosphatidylserine dihexadecanoyl -> CO2 + phosphatidylethanolamine dihexadecanoyl  (cytosol_0)
   Genes: ACZ81_RS02180

142. glycerol 3 phosphate acyl coa acyltransferase 16 0, EC 2.3.1.15
   H+ + Glycerol-3-phosphate + Palmitoyl-CoA -> CoA + 1-hexadecanoyl-sn-glycerol 3-phosphate  (cytosol_0)
   Genes: ACZ81_RS19590

143. anteisoheptadecanoyl-CDPdiacylglycerol:sn-glycerol-3-phosphate 3-phosphatidyltransferase, EC 2.7.8.5
   Glycerol-3-phosphate + CDP-1,2-dianteisoheptadecanoylglycerol <-> CMP + Dianteisoheptadecanoylphosphatidylglycerophosphate  (cytosol_0)
   Genes: ACZ81_RS10490

144. anteisoheptadecanoyl-Phosphatidylglycerophosphate phosphohydrolase, EC 3.1.3.27
   H2O + Dianteisoheptadecanoylphosphatidylglycerophosphate -> Phosphate + H+ + Dianteisoheptadecanoylphosphatidylglycerol  (cytosol_0)
   Genes: ACZ81_RS13010

145. Phosphatidylglycerol synthase (n-C14:0), EC 2.7.8.5
   Glycerol-3-phosphate + CDP-1,2-ditetradecanoylglycerol <-> CMP + Phosphatidylglycerophosphate ditetradecanoyl  (cytosol_0)
   Genes: ACZ81_RS10490

146. phosphatidylglycerol phosphate phosphatase (n-C14:0), EC 3.1.3.27
   H2O + Phosphatidylglycerophosphate ditetradecanoyl -> Phosphate + H+ + Phosphatidylglycerol ditetradecanoyl  (cytosol_0)
   Genes: ACZ81_RS13010

147. isoheptadecanoyl-CDPdiacylglycerol:sn-glycerol-3-phosphate 3-phosphatidyltransferase, EC 2.7.8.5
   Glycerol-3-phosphate + CDP-1,2-diisoheptadecanoylglycerol <-> CMP + Diisoheptadecanoylphosphatidylglycerophosphate  (cytosol_0)
   Genes: ACZ81_RS10490

148. isoheptadecanoyl-Phosphatidylglycerophosphate phosphohydrolase, EC 3.1.3.27
   H2O + Diisoheptadecanoylphosphatidylglycerophosphate -> Phosphate + H+ + Diisoheptadecanoylphosphatidylglycerol  (cytosol_0)
   Genes: ACZ81_RS13010

149. glycerol-3-phosphate acyltransferase (C16:0), EC 2.3.1.15
   2 H+ + Glycerol-3-phosphate + Palmitoyl-ACP -> ACP + 1-hexadecanoyl-sn-glycerol 3-phosphate  (cytosol_0)
   Genes: ACZ81_RS19590 or ACZ81_RS08570

150. Lysophospholipase L1 (2-acylglycerophosphotidate, n-C16:1) (periplasm), EC 3.1.1.5
   H2O + 1-hexadec-9-enoyl-sn-glycerol 3-phosphate <-> 2 H+ + Glycerol-3-phosphate + hexadecenoate  (cytosol_0)
   Genes: ACZ81_RS06225 or ACZ81_RS14850

151. isotetradecanoyl-CDPdiacylglycerol:sn-glycerol-3-phosphate 3-phosphatidyltransferase, EC 2.7.8.5
   Glycerol-3-phosphate + CDP-1,2-diisotetradecanoylglycerol <-> CMP + Diisotetradecanoylphosphatidylglycerophosphate  (cytosol_0)
   Genes: ACZ81_RS10490

152. isotetradecanoyl-Phosphatidylglycerophosphate phosphohydrolase, EC 3.1.3.27
   H2O + Diisotetradecanoylphosphatidylglycerophosphate -> Phosphate + H+ + Diisotetradecanoylphosphatidylglycerol  (cytosol_0)
   Genes: ACZ81_RS13010

153. Phosphatidylglycerol synthase (n-C12:0), EC 2.7.8.5
   Glycerol-3-phosphate + CDP-1,2-didodecanoylglycerol <-> CMP + Phosphatidylglycerophosphate didodecanoyl  (cytosol_0)
   Genes: ACZ81_RS10490

154. phosphatidylglycerol phosphate phosphatase (n-C14:0), EC 3.1.3.27
   H2O + Phosphatidylglycerophosphate didodecanoyl -> Phosphate + H+ + Phosphatidylglycerol didodecanoyl  (cytosol_0)
   Genes: ACZ81_RS13010

155. Phosphatidylglycerol synthase (n-C16:1), EC 2.7.8.5
   Glycerol-3-phosphate + CDP-1,2-dihexadec-9-enoylglycerol <-> CMP + Phosphatidylglycerophosphate dihexadec-9-enoyl  (cytosol_0)
   Genes: ACZ81_RS10490

156. phosphatidylglycerol phosphate phosphatase (n-C16:1), EC 3.1.3.27
   H2O + Phosphatidylglycerophosphate dihexadec-9-enoyl -> Phosphate + H+ + Phosphatidylglycerol dihexadec-9-enoyl  (cytosol_0)
   Genes: ACZ81_RS13010

157. Lysophospholipase L1 (2-acylglycerophosphoglycerol, n-C16:1) (periplasm), EC 3.1.1.5
   H2O + 1-Acyl-sn-glycero-3-phosphoglycerol hexadec-9-enoyl <-> H+ + Glycerophosphoglycerol + hexadecenoate  (cytosol_0)
   Genes: ACZ81_RS14850 or ACZ81_RS06225

158. Glycerophosphodiester phosphodiesterase (Glycerophosphoglycerol), EC 3.1.4.46
   H2O + Glycerophosphoglycerol -> H+ + Glycerol-3-phosphate + Glycerol  (cytosol_0)
   Genes: ACZ81_RS02170

159. Lysophospholipase L2 (2-acylglycerophosphoglycerol, n-C12:0), EC 3.1.1.5
   H2O + 2-Acyl-sn-glycero-3-phosphoglycerol dodecanoyl <-> H+ + ddca + Glycerophosphoglycerol  (cytosol_0)
   Genes: ACZ81_RS14850 or ACZ81_RS06225

160. Lysophospholipase L1 (2-acylglycerophosphoethanolamine, n-C12:0) (periplasm), EC 3.1.1.5
   H2O + 1-Acyl-sn-glycero-3-phosphoethanolamine dodecanoyl <-> H+ + Glycerophosphoethanolamine + ddca  (cytosol_0)
   Genes: ACZ81_RS14850 or ACZ81_RS06225

161. Lysophospholipase L2 (2-acylglycerophosphoethanolamine, n-C18:1), EC 3.1.1.5
   H2O + 2-Acyl-sn-glycero-3-phosphoethanolamine octadec-11-enoyl <-> H+ + Glycerophosphoethanolamine + octadecenoate  (cytosol_0)
   Genes: ACZ81_RS06225 or ACZ81_RS14850

162. Lysophospholipase L2 (2-acylglycerophosphoethanolamine, n-C18:0), EC 3.1.1.5
   H2O + 2-Acyl-sn-glycero-3-phosphoethanolamine (n-C18:0) <-> H+ + Glycerophosphoethanolamine + ocdca  (cytosol_0)
   Genes: ACZ81_RS06225 or ACZ81_RS14850

163. Lysophospholipase L1 (2-acylglycerophosphoethanolamine, n-C14:0) (periplasm), EC 3.1.1.5
   H2O + 1-Acyl-sn-glycero-3-phosphoethanolamine tetradecanoyl <-> H+ + Glycerophosphoethanolamine + Myristic acid  (cytosol_0)
   Genes: ACZ81_RS06225 or ACZ81_RS14850

164. Lysophospholipase L1 (2-acylglycerophosphoethanolamine, n-C16:0) (periplasm), EC 3.1.1.5
   H2O + 1-Acyl-sn-glycero-3-phosphoethanolamine hexadecanoyl <-> H+ + Palmitate + Glycerophosphoethanolamine  (cytosol_0)
   Genes: ACZ81_RS06225 or ACZ81_RS14850

165. Lysophospholipase L1 (2-acylglycerophosphoglycerol, n-C16:0) (periplasm), EC 3.1.1.5
   H2O + 1-Acyl-sn-glycero-3-phosphoglycerol hexadecanoyl <-> H+ + Palmitate + Glycerophosphoglycerol  (cytosol_0)
   Genes: ACZ81_RS14850 or ACZ81_RS06225

166. Lysophospholipase L1 (2-acylglycerophosphoglycerol, n-C18:0) (periplasm), EC 3.1.1.5
   H2O + 1-Acyl-sn-glycero-3-phosphoglycerol octadecanoyl <-> H+ + ocdca + Glycerophosphoglycerol  (cytosol_0)
   Genes: ACZ81_RS14850 or ACZ81_RS06225

167. Lysophospholipase L2 (2-acylglycerophosphoglycerol, n-C18:0), EC 3.1.1.5
   H2O + 2-Acyl-sn-glycero-3-phosphoglycerol octadecanoyl <-> H+ + ocdca + Glycerophosphoglycerol  (cytosol_0)
   Genes: ACZ81_RS14850 or ACZ81_RS06225

168. Lysophospholipase L1 (2-acylglycerophosphoglycerol, n-C14:1) (periplasm), EC 3.1.1.5
   H2O + 1-Acyl-sn-glycero-3-phosphoglycerol tetradec-7-enoyl <-> H+ + Glycerophosphoglycerol + tetradecenoate  (cytosol_0)
   Genes: ACZ81_RS14850 or ACZ81_RS06225

169. Lysophospholipase L2 (2-acylglycerophosphoglycerol, n-C14:0), EC 3.1.1.5
   H2O + 2-Acyl-sn-glycero-3-phosphoglycerol tetradecanoyl <-> H+ + Glycerophosphoglycerol + Myristic acid  (cytosol_0)
   Genes: ACZ81_RS14850 or ACZ81_RS06225

170. Lysophospholipase L2 (2-acylglycerophosphoglycerol, n-C18:1), EC 3.1.1.5
   H2O + 2-Acyl-sn-glycero-3-phosphoglycerol octadec-11-enoyl <-> H+ + Glycerophosphoglycerol + octadecenoate  (cytosol_0)
   Genes: ACZ81_RS14850 or ACZ81_RS06225

171. Lysophospholipase L1 (2-acylglycerophosphoglycerol, n-C12:0) (periplasm), EC 3.1.1.5
   H2O + 1-Acyl-sn-glycero-3-phosphoglycerol dodecanoyl <-> H+ + ddca + Glycerophosphoglycerol  (cytosol_0)
   Genes: ACZ81_RS06225 or ACZ81_RS14850

172. Lysophospholipase L1 (2-acylglycerophosphoglycerol, n-C14:0) (periplasm), EC 3.1.1.5
   H2O + 1-Acyl-sn-glycero-3-phosphoglycerol tetradecanoyl <-> H+ + Glycerophosphoglycerol + Myristic acid  (cytosol_0)
   Genes: ACZ81_RS14850 or ACZ81_RS06225